One subsystem of 16bestgem Thalassiosira pseudonana, a genome-scale metabolic model of Thalassiosira pseudonana: 7 reactions and 58 genes.

- 2-phospho-D-glycerate <-> phosphoenolpyruvate + H2O in the cytosol. enolase, encoded by (THAPSDRAFT_40391) or (THAPSDRAFT_40771) or (THAPSDRAFT_40391 and THAPSDRAFT_40771) or (THAPS_35684).
- H+ + phosphoenolpyruvate + ADP -> pyruvate + ATP in the cytosol. pyruvate kinase, encoded by (THAPSDRAFT_4875) or (THAPSDRAFT_24770) or (THAPSDRAFT_31810) or (THAPSDRAFT_22345 and THAPSDRAFT_40393) or (THAPSDRAFT_31810 and THAPSDRAFT_264583) or (THAPSDRAFT_264583) or (THAPSDRAFT_11739) or (THAPSDRAFT_22345) or (THAPSDRAFT_40393).
- (R)-lactate + NAD+ <-> pyruvate + NADH + H+ in the cytosol. D-lactate dehydrogenase, encoded by (THAPSDRAFT_35764) or (THAPSDRAFT_33104) or (THAPSDRAFT_268453) or (THAPSDRAFT_31069) or (THAPSDRAFT_35871) or (THAPSDRAFT_42965).
- D-erythrose 4-phosphate + D-xylulose 5-phosphate <-> β-D-fructofuranose 6-phosphate + D-glyceraldehyde 3-phosphate in the cytosol. transketolase, encoded by (THAPSDRAFT_21175) or (THAPS_270312) or (THAPSDRAFT_26678) or (THAPSDRAFT_41005 and THAPSDRAFT_16169 and THAPSDRAFT_32983 and THAPSDRAFT_16241).
- D-glyceraldehyde 3-phosphate + phosphate + NAD+ <-> H+ + 3-phospho-D-glyceroyl phosphate + NADH in the cytosol. glyceraldehyde-3-phosphate dehydrogenase precursor, encoded by (THAPSDRAFT_28239) or (THAPSDRAFT_34018) or (THAPSDRAFT_35816) or (THAPSDRAFT_31383) or (THAPSDRAFT_28241) or (THAPSDRAFT_28334) or (THAPS_30380) or (THAPS_7229) or (THAPS_7229 and THAPSDRAFT_40958) or (THAPSDRAFT_28241 and THAPSDRAFT_28239).
- 3-phospho-D-glycerate + ATP <-> 3-phospho-D-glyceroyl phosphate + ADP in the cytosol. phosphoglycerate kinase, encoded by (THAPS_270304 and THAPSDRAFT_42577) or (THAPSDRAFT_262229) or (THAPSDRAFT_33718) or (THAPSDRAFT_36964) or (THAPSDRAFT_39901) or (THAPSDRAFT_25116) or (THAPSDRAFT_35810 and THAPSDRAFT_bd1689 and THAPSDRAFT_264341) or (THAPSDRAFT_263036) or (THAPSDRAFT_269057).
- 2-phospho-D-glycerate <-> 3-phospho-D-glycerate in the cytosol. phosphoglycerate mutase, encoded by (THAPSDRAFT_263397) or (THAPSDRAFT_17651) or (THAPSDRAFT_9258 and THAPSDRAFT_9261) or (THAPSDRAFT_27850) or (THAPSDRAFT_28350) or (THAPSDRAFT_263035) or (THAPSDRAFT_264296) or (THAPSDRAFT_2595) or (THAPSDRAFT_11225) or (THAPSDRAFT_263035 and THAPSDRAFT_17651) or (THAPSDRAFT_263425) or (THAPSDRAFT_2376) or (THAPSDRAFT_1302) or (THAPSDRAFT_5573).

Subsystem: superpathway of glucose and xylose degradation